AGORA2 Burkholderia cenocepacia AU 1054: Others
Organism: Burkholderia cenocepacia AU 1054
7 reactions and 19 genes.

reaction | equation | compartment | EC | gene rule | PMID
NG,NG-Dimethyl-L-arginine dimethylamidohydrolase | NG,NG-Dimethyl-L-arginine + H2O <=> L-citrulline + Dimethylamine | cytosol | 3.5.3.18 | WP_023474468.1 or BCEN_RS21955 | -
Malonate decarboxylase | Malonate + H+ => Acetate + CO2 | cytosol | 4.1.1.89 | BCEN_RS03910 and unknown gene and BCEN_RS03905 and BCEN_RS03915 and BCEN_RS03920 and unknown gene and (BCEN_RS03925 or WP_011545067.1) | -
Protein arginine iminohydrolase | L-Arginyl-Protein + H2O + H+ <=> Ammonium + Protein L-citrulline | cytosol | - | WP_011549582.1 or BCEN_RS30235 or BCEN_RS00815 or BLS50_RS05505 | -
Protein glutamine amidohydrolase | Protein-Glutamine + H2O <=> Ammonium + Protein glutamate | cytosol | - | BCEN_RS02855 | -
NADPH protein-disulfide oxidoreductase | NADP+ + Protein dithiol <=> H+ + NADPH + Protein disulfide | cytosol | - | BCEN_RS13595 | -
triphosphoribosyl-dephospho-CoA synthase | ATP + Dephospho-CoA + H+ <=> Adenine + 2-(5-triphosphoribosyl)-3-dephospho-CoA | cytosol | - | WP_041489223.1 or BCEN_RS08360 or BCEN_RS01880 | -
Peptide-methionine thioredoxin-disulfide S-oxidoreductase | H2O + Peptide-L-methionine + Oxidized thioredoxin <=> Peptide-L-methionine (R)-S-oxide + Reduced thioredoxin | cytosol | - | BCEN_RS30515 or BCEN_RS07855 | -

Genes: WP_023474468.1, BCEN_RS21955, BCEN_RS03910, BCEN_RS03905, BCEN_RS03915, BCEN_RS03920, BCEN_RS03925, WP_011545067.1, WP_011549582.1, BCEN_RS30235, BCEN_RS00815, BLS50_RS05505, BCEN_RS02855, BCEN_RS13595, WP_041489223.1, BCEN_RS08360, BCEN_RS01880, BCEN_RS30515, BCEN_RS07855